# Two-component system - Proteus mirabilis CYPV1
KEGG pathway pvl02020
Organism: Proteus mirabilis CYPV1 (Prokaryotes > Bacteria > Enterobacteria > Proteus)
The steps and any description are KEGG's general ones. This genome's genes are matched to them by orthology.
Only part of this genome's gene assignments is listed here.
Class: Environmental Information Processing > Signal transduction

Interactions and regulation (reference wiring, genes placed by orthology)
* Key: -> activation, -| inhibition, => induced expression, =| repressed expression, --- binding, -+- dissociation, ..> indirect effect, -/- lost interaction, ... state change.
* Orthophosphate is linked to phoR (relation type not given)
* Nitrate/Nitrite is linked to AOB99_02095 [narX] (relation type not given)
* Magnesium cation is linked to AOB99_06855 [phoQ] (relation type not given)
* AOB99_06855 [phoQ] -> AOB99_06860 [phoP] (phosphorylation)
* Polymyxin B is linked to AOB99_06855 [phoQ] (relation type not given)
* Potassium cation is linked to envZ (relation type not given)
* envZ -> ompR (phosphorylation)
* L-Fucose is linked to AOB99_03755 [fusK] (relation type not given)
* AOB99_03755 [fusK] -> AOB99_03760 [fusR] (phosphorylation)
* D-Glucose is linked to AOB99_10645 [rcsC] (relation type not given)
* AOB99_10645 [rcsC] -> AOB99_10635 [rcsD] (phosphorylation)
* Potassium cation -> AOB99_08055 [kdpD]
* Ubiquinone/Menaquinone/2-Demethylmenaquinone -| AOB99_02655 [arcB]
* Nitrogen is linked to glnL (relation type not given)
* glnL -> glnG (phosphorylation)
* glnG => glnA
* AOB99_10295 [cheA] -> AOB99_10270 [cheB] (phosphorylation)
* Tetrathionate is linked to AOB99_10390 [ttrS] (relation type not given)

Genes
* AOB99_05605: malate dehydrogenase [K00027; EC 1.1.1.38]
* AOB99_02190: fumarate reductase [K00244; EC 1.3.5.1]
* AOB99_02185: fumarate reductase [K00245; EC 1.3.5.1]
* AOB99_02180: fumarate reductase [K00246]
* AOB99_02175: fumarate reductase [K00247]
* narZ (AOB99_02105): nitrate reductase [K00370; EC 1.7.5.1, 1.7.99.-]
* narH (AOB99_02110): nitrate reductase [K00371; EC 1.7.5.1, 1.7.99.-]
* narI (AOB99_02120): nitrate reductase [K00374; EC 1.7.5.1, 1.7.99.-]
* AOB99_05240: cytochrome d terminal oxidase subunit 1 [K00425; EC 7.1.1.7]
* AOB99_09105: cytochrome D ubiquinol oxidase subunit I [K00425; EC 7.1.1.7]
* AOB99_13870: cytochrome D ubiquinol oxidase subunit I [K00425; EC 7.1.1.7]
* AOB99_05245: cytochrome d ubiquinol oxidase subunit 2 [K00426; EC 7.1.1.7]
* AOB99_09110: ubiquinol oxidase subunit II [K00426; EC 7.1.1.7]
* AOB99_13865: ubiquinol oxidase subunit II [K00426; EC 7.1.1.7]
* AOB99_10275: chemotaxis protein CheR [K00575; EC 2.1.1.80]
* AOB99_13375: protein-PII uridylyltransferase [K00990; EC 2.7.7.59]
* AOB99_14135: alkaline phosphatase [K01077; EC 3.1.3.1]
* AOB99_04370: glutaminase [K01425; EC 3.5.1.2]
* AOB99_08065: potassium-transporting ATPase subunit B [K01547; EC 7.2.2.6]
* AOB99_03920: citrate lyase subunit beta [K01644; EC 4.1.3.34]
* AOB99_01010: UDP-N-acetylglucosamine 2-epimerase [K01791; EC 5.1.3.14]
* glnA (AOB99_15645): glutamine synthetase [K01915; EC 6.3.1.2]
* dnaA (AOB99_00005): chromosomal replication initiator protein [K02313]
* AOB99_10315: transcriptional regulator [K02403]
* fliA (AOB99_10055): RNA polymerase sigma factor FliA [K02405]
* wecC (AOB99_01015): UDP-N-acetyl-D-mannosamine dehydrogenase [K02472; EC 1.1.1.336]
* AOB99_10295: chemotaxis protein CheA [K03407; EC 2.7.13.3]
* AOB99_10270: chemotaxis protein [K03412; EC 3.1.1.61, 3.5.1.44]
* AOB99_03025: hydrogenase 2 large subunit [K06281; EC 1.12.99.6]
* AOB99_03010: hydrogenase 2 small subunit [K06282; EC 1.12.99.6]
* phoR (AOB99_03115): phosphate regulon sensor protein [K07636; EC 2.7.13.3]
* AOB99_06855: sensor protein PhoQ [K07637; EC 2.7.13.3]
* envZ (AOB99_15695): osmolarity sensor protein [K07638; EC 2.7.13.3]
* cpxA (AOB99_00335): two-component sensor protein [K07640; EC 2.7.13.3]
* AOB99_09895: histidine kinase [K07642; EC 2.7.13.3]
* AOB99_08055: sensor protein KdpD [K07646; EC 2.7.13.3]
* AOB99_02655: aerobic respiration control sensor protein ArcB [K07648; EC 2.7.13.3]
* ompR (AOB99_15690): two-component system, OmpR family, phosphate regulon response regulator OmpR [K07659]
* AOB99_06860: transcriptional regulator [K07660]
* AOB99_02095: histidine kinase [K07673; EC 2.7.13.3]
* AOB99_10635: DNA mismatch repair protein MutT [K07676; EC 2.7.13.3]
* AOB99_10645: histidine kinase [K07677; EC 2.7.13.3]
* glnL (AOB99_15650): nitrogen regulation protein NR(II) [K07708; EC 2.7.13.3]
* AOB99_11435: histidine kinase [K07711; EC 2.7.13.3]
* glnG (AOB99_15655): two-component system, NtrC family, nitrogen regulation response regulator GlnG [K07712]
* AOB99_07265: UDP-4-amino-4-deoxy-L-arabinose-oxoglutarate aminotransferase [K07806; EC 2.6.1.87]
* AOB99_14015: histidine kinase [K08475; EC 2.7.13.3]
* AOB99_04940: amino acid ABC transporter permease [K10002]
* AOB99_04945: amino acid ABC transporter permease [K10003]
* artP (AOB99_04935): arginine transporter ATP-binding subunit [K10004; EC 7.4.2.1]
* AOB99_11980: peptidase C39 [K12531]
* AOB99_10390: histidine kinase [K13040; EC 2.7.13.3]
* AOB99_03755: histidine kinase [K20263; EC 2.7.13.3]
* AOB99_03760: transcriptional regulator [K20264]
